One subsystem of Pseudomonas_aeruginosa_SPT18_SEED_model (liaochen1988/Source_code_for_Pseudomonas_Metabolomics_Paper), a genome-scale metabolic model of Pseudomonas aeruginosa: 32 reactions and 58 genes.
The model file names no subsystems; reactions are grouped by the subsystem or pathway that their identifiers have in BiGG, VMH, KEGG or MetaCyc, so a group may be only a fragment of its pathway.

1. ATP:L-aspartate 4-phosphotransferase, EC 2.7.2.4
   ATP + L-Aspartate <-> ADP + 4-Phospho-L-aspartate  (cytosol_0)
   Genes: fig|287.6646.peg.4864

2. L-Aspartate-4-semialdehyde:NADP+ oxidoreductase (phosphorylating), EC 1.2.1.11
   NADPH + H+ + 4-Phospho-L-aspartate -> NADP + Phosphate + L-Aspartate4-semialdehyde  (cytosol_0)
   Genes: fig|287.6646.peg.1980 or fig|287.6646.peg.1980

3. L-Homoserine:NAD+ oxidoreductase, EC 1.1.1.3
   NAD + L-Homoserine <-> NADH + H+ + L-Aspartate4-semialdehyde  (cytosol_0)
   Genes: fig|287.6646.peg.1343 or fig|287.6646.peg.1343

4. L-Homoserine:NADP+ oxidoreductase, EC 1.1.1.3
   NADP + L-Homoserine <-> NADPH + H+ + L-Aspartate4-semialdehyde  (cytosol_0)
   Genes: fig|287.6646.peg.1343 or fig|287.6646.peg.1343

5. ATP:(R)-glycerate 3-phosphotransferase, EC 2.7.1.31
   ATP + Glycerate <-> ADP + H+ + 3-Phosphoglycerate  (cytosol_0)
   Genes: fig|287.6646.peg.4244 or fig|287.6646.peg.4714 or fig|287.6646.peg.6560

6. 3-Phospho-D-glycerate:NAD+ 2-oxidoreductase, EC 1.1.1.95
   NAD + 3-Phosphoglycerate <-> NADH + H+ + 3-Phosphonooxypyruvate  (cytosol_0)
   Genes: fig|287.6646.peg.375 or fig|287.6646.peg.4451

7. 3-Phosphoserine:2-oxoglutarate aminotransferase, EC 2.6.1.52
   2-Oxoglutarate + phosphoserine <-> L-Glutamate + 3-Phosphonooxypyruvate  (cytosol_0)
   Genes: fig|287.6646.peg.1937

8. D-Glycerate:NADP+ 2-oxidoreductase, EC 1.1.1.79, 1.1.1.81
   NADP + Glycerate <-> NADPH + H+ + Hydroxypyruvate  (cytosol_0)
   Genes: fig|287.6646.peg.1152 or fig|287.6646.peg.1152

9. D Glycerate NAD 2 oxidoreductase, EC 1.1.1.26, 1.1.1.29, 1.1.1.81
   NAD + Glycerate <-> NADH + H+ + Hydroxypyruvate  (cytosol_0)
   Genes: fig|287.6646.peg.1152 or fig|287.6646.peg.1152 or fig|287.6646.peg.5516 or fig|287.6646.peg.1152

10. ATP:L-homoserine O-phosphotransferase, EC 2.7.1.39
   ATP + L-Homoserine <-> ADP + H+ + O-Phospho-L-homoserine  (cytosol_0)
   Genes: fig|287.6646.peg.6539 or fig|287.6646.peg.3972

11. O phospho L homoserine phosphate lyase adding waterL threonine forming, EC 4.2.3.1, 4.2.99.2
   H2O + O-Phospho-L-homoserine -> Phosphate + L-Threonine  (cytosol_0)
   Genes: fig|287.6646.peg.1344

12. L threonine ammonia lyase 2 oxobutanoate forming, EC 4.3.1.19
   L-Threonine -> NH3 + 2-Oxobutyrate  (cytosol_0)
   Genes: fig|287.6646.peg.391 or fig|287.6646.peg.4420

13. L threonine acetaldehyde lyase glycine forming, EC 4.1.2.5
   L-Threonine <-> Glycine + Acetaldehyde  (cytosol_0)
   Genes: fig|287.6646.peg.6452 or fig|287.6646.peg.4866

14. 5,10-Methylenetetrahydrofolate:glycine hydroxymethyltransferase, EC 2.1.2.1
   H2O + Glycine + 5-10-Methylenetetrahydrofolate <-> L-Serine + Tetrahydrofolate  (cytosol_0)
   Genes: (fig|287.6646.peg.3088 or fig|287.6646.peg.6454 or fig|287.6646.peg.5486) or fig|287.6646.peg.1534

15. L-serine ammonia-lyase, EC 4.2.1.13, 4.3.1.17, 4.3.1.19
   L-Serine -> NH3 + Pyruvate  (cytosol_0)
   Genes: (fig|287.6646.peg.6418 or fig|287.6646.peg.3089) and (fig|287.6646.peg.3089 or fig|287.6646.peg.6418)

16. L serine hydro lyase adding hydrogen sulfide L cysteine forming, EC 4.2.1.22
   L-Serine + H+ + H2S <-> H2O + L-Cysteine  (cytosol_0)
   Genes: fig|287.6646.peg.462

17. L serine hydro lyase adding 1 C indol 3 ylglycerol 3 phosphate L tryptophan and glyceraldehyde 3 phosphate forming, EC 4.2.1.20
   L-Serine + Indoleglycerol phosphate -> H2O + L-Tryptophan + Glyceraldehyde3-phosphate  (cytosol_0)
   Genes: (fig|287.6646.peg.37 and fig|287.6646.peg.36) or fig|287.6646.peg.6246

18. S aminomethyldihydrolipoylprotein 6S tetrahydrofolate aminomethyltransferase ammonia forming, EC 2.1.2.10
   Tetrahydrofolate + S-Aminomethyldihydrolipoylprotein -> NH3 + 5-10-Methylenetetrahydrofolate + Dihydrolipolprotein  (cytosol_0)
   Genes: ((fig|287.6646.peg.6216 or fig|287.6646.peg.3090) and (fig|287.6646.peg.3085 or fig|287.6646.peg.6215)) or fig|287.6646.peg.4822

19. dihydrolipoylprotein:NAD+ oxidoreductase, EC 1.8.1.4
   NAD + Dihydrolipolprotein <-> NADH + H+ + Lipoylprotein  (cytosol_0)
   Genes: fig|287.6646.peg.5740 or ((fig|287.6646.peg.6215 or fig|287.6646.peg.3085) and (fig|287.6646.peg.3087 or fig|287.6646.peg.3086 or fig|287.6646.peg.6214)) or (unknown gene and (fig|287.6646.peg.3085 or fig|287.6646.peg.6215) and unknown gene)

20. glycine lipoylprotein oxidoreductase decarboxylating and acceptor aminomethylating, EC 1.4.4.2
   Glycine + H+ + Lipoylprotein -> CO2 + S-Aminomethyldihydrolipoylprotein  (cytosol_0)
   Genes: fig|287.6646.peg.3087 or fig|287.6646.peg.3086 or fig|287.6646.peg.6214

21. glycine oxygen oxidoreductase deaminating, EC 1.4.3.19, 1.4.3.2, 1.4.3.3
   H2O + O2 + Glycine -> NH3 + H2O2 + Glyoxalate  (cytosol_0)
   Genes: fig|287.6646.peg.5428

22. L-Arginine:glycine amidinotransferase, EC 2.1.4.1
   Glycine + L-Arginine <-> Ornithine + Glycocyamine  (cytosol_0)
   Genes: fig|287.6646.peg.2499

23. Succinyl-CoA:glycine C-succinyl-transferase(decarboxylating), EC 2.3.1.37
   Succinyl-CoA + Glycine + H+ -> CO2 + 5-Aminolevulinate + CoA  (cytosol_0)
   Genes: unknown gene

24. O phospho L serine phosphohydrolase, EC 3.1.3.3
   H2O + phosphoserine -> Phosphate + L-Serine  (cytosol_0)
   Genes: fig|287.6646.peg.1846 or fig|287.6646.peg.3972 or fig|287.6646.peg.396 or fig|287.6646.peg.5876 or fig|287.6646.peg.6328 or fig|287.6646.peg.6593 or fig|287.6646.peg.4610

25. rxn12191, EC 1.1.1.-, 1.1.1.1
   NADP + Choline <-> NADPH + H+ + Betaine aldehyde  (cytosol_0)
   Genes: fig|287.6646.peg.6466 or fig|287.6646.peg.6187 or fig|287.6646.peg.3486 or fig|287.6646.peg.3623 or fig|287.6646.peg.3275 or fig|287.6646.peg.4606

26. p-cumic alcohol:NAD+ oxidoreductase, EC 1.2.1.8
   H2O + NAD + Betaine aldehyde -> NADH + 2 H+ + BET  (cytosol_0)
   Genes: fig|287.6646.peg.6411

27. p-Cumic alcohol:NADP+ oxidoreductase, EC 1.2.1.8
   H2O + NADP + Betaine aldehyde -> NADPH + 2 H+ + BET  (cytosol_0)
   Genes: fig|287.6646.peg.6411

28. choline dehydrogenase, EC 1.1.1.1
   NAD + Choline <-> NADH + H+ + Betaine aldehyde  (cytosol_0)
   Genes: fig|287.6646.peg.6410 or (fig|287.6646.peg.3275 or fig|287.6646.peg.4606 or fig|287.6646.peg.3623 or fig|287.6646.peg.3486 or fig|287.6646.peg.6187 or fig|287.6646.peg.6466)

29. L cystathionine cysteine lyase deaminating 2 oxobutanoate forming, EC 4.4.1.1
   H2O + Cystathionine -> NH3 + L-Cysteine + 2-Oxobutyrate  (cytosol_0)
   Genes: fig|287.6646.peg.463

30. D-serine ammonia-lyase, EC 4.3.1.18
   D-Serine -> NH3 + Pyruvate  (cytosol_0)
   Genes: fig|287.6646.peg.1733

31. Creatine amidinohydrolase, EC 3.5.3.3
   H2O + Creatine <-> Urea + Sarcosine  (cytosol_0)
   Genes: fig|287.6646.peg.4323

32. Sarcosine:oxygen oxidoreductase (demethylating), EC 1.5.3.1
   H2O + O2 + Sarcosine -> H2O2 + Glycine + Formaldehyde  (cytosol_0)
   Genes: fig|287.6646.peg.6457 and fig|287.6646.peg.6455

Genes: fig|287.6646.peg.6411, fig|287.6646.peg.6418, fig|287.6646.peg.3089, fig|287.6646.peg.5740, fig|287.6646.peg.6215, fig|287.6646.peg.3085, fig|287.6646.peg.3087, fig|287.6646.peg.3086, fig|287.6646.peg.6214, fig|287.6646.peg.4864, fig|287.6646.peg.4244, fig|287.6646.peg.4714, fig|287.6646.peg.6560, fig|287.6646.peg.3088, fig|287.6646.peg.6454, fig|287.6646.peg.5486, fig|287.6646.peg.1534, fig|287.6646.peg.5428, fig|287.6646.peg.6457, fig|287.6646.peg.6455, fig|287.6646.peg.1343, fig|287.6646.peg.1980, fig|287.6646.peg.391, fig|287.6646.peg.4420, fig|287.6646.peg.1152, fig|287.6646.peg.6539, fig|287.6646.peg.3972, fig|287.6646.peg.2499, fig|287.6646.peg.1846, fig|287.6646.peg.396, fig|287.6646.peg.5876, fig|287.6646.peg.6328, fig|287.6646.peg.6593, fig|287.6646.peg.4610, fig|287.6646.peg.6466, fig|287.6646.peg.6187, fig|287.6646.peg.3486, fig|287.6646.peg.3623, fig|287.6646.peg.3275, fig|287.6646.peg.4606, fig|287.6646.peg.1344, fig|287.6646.peg.462, fig|287.6646.peg.375, fig|287.6646.peg.4451, fig|287.6646.peg.6216, fig|287.6646.peg.3090, fig|287.6646.peg.4822, fig|287.6646.peg.463, fig|287.6646.peg.1733, fig|287.6646.peg.6452, fig|287.6646.peg.4866, fig|287.6646.peg.4323, fig|287.6646.peg.5516, fig|287.6646.peg.6410, fig|287.6646.peg.37, fig|287.6646.peg.36, fig|287.6646.peg.6246, fig|287.6646.peg.1937

Subsystem: Glycine, serine and threonine metabolism